(R)- and (S)-3-hydroxybutanoate biosynthesis (engineered) in an organism or community that the file does not name
Subsystem of C_acetobutylicum (DriesClose/Validation-PaRMMoSaHN), a genome-scale metabolic model of an organism or community that the file does not name. It holds 30 reactions and 6 genes.

1. Acetyl-CoA:acetyl-CoA C-acetyltransferase (rxn00178_c0), EC 2.3.1.16, 2.3.1.9
   2 Acetyl-CoA ⇌ CoA + Acetoacetyl-CoA  (cytosol)
   Genes: BCPNCO_14705 or BCPNCO_19510

2. (S)-3-Hydroxybutanoyl-CoA:NAD+ oxidoreductase (rxn01451_c0), EC 1.1.1.35
   NAD + (S)-3-Hydroxybutyryl-CoA ⇌ H+ + NADH + Acetoacetyl-CoA  (cytosol)
   Genes: BCPNCO_13885

3. (R)-3-Hydroxybutanoyl-CoA:NADP+ oxidoreductase (rxn01453_c0), EC 1.1.1.36
   H+ + NADPH + Acetoacetyl-CoA → NADP + (R)-3-Hydroxybutanoyl-CoA  (cytosol)
   Genes: BCPNCO_13360 or BCPNCO_18240

4. (S)-3-Hydroxybutanoyl-CoA:NADP+ oxidoreductase (rxn03861_c0), EC 1.1.1.157
   2 H+ + NADPH + Acetoacetyl-CoA → NADP + 3-Hydroxybutanoyl-CoA  (cytosol)
   Genes: BCPNCO_13360 or BCPNCO_13885 or BCPNCO_18240

5. 3_Hydroxybutyryl_CoA_reductase (rxn11381_c0), EC 1.1.1.36
   NAD + M_3_Hydroxybutyryl_CoA ⇌ 2 H+ + NADH + Acetoacetyl-CoA  (cytosol)
   Genes: BCPNCO_13360 or BCPNCO_18240

6. butanoyl-CoA:acetyl-CoA C-butanoyltransferase (rxn00874_c0), EC 2.3.1.9, 2.3.1.16
   Acetyl-CoA + Butyryl-CoA ⇌ CoA + 3-Oxohexanoyl-CoA  (cytosol)
   Genes: BCPNCO_14705 or BCPNCO_19510

7. (S)-Hydroxyhexanoyl-CoA:NAD+ oxidoreductase (rxn03249_c0), EC 1.1.1.35
   NAD + (S)-Hydroxyhexanoyl-CoA ⇌ H+ + NADH + 3-Oxohexanoyl-CoA  (cytosol)
   Genes: BCPNCO_13885

8. (3R)-3-Hydroxyacyl-CoA:NADP+ oxidoreductase (rxn12770_c0), EC 1.1.1.36
   H+ + NADPH + 3-Oxohexanoyl-CoA ⇌ NADP + (R)-Hydroxyhexanoyl-CoA  (cytosol)
   Genes: BCPNCO_13360 or BCPNCO_18240

9. (S)-3-Hydroxyhexadecanoyl-CoA:NAD+ oxidoreductase (rxn03239_c0), EC 1.1.1.35
   NAD + (S)-3-Hydroxyhexadecanoyl-CoA ⇌ H+ + NADH + 3-Oxopalmitoyl-CoA  (cytosol)
   Genes: BCPNCO_13885

10. (S)-3-Hydroxydodecanoyl-CoA:NAD+ oxidoreductase (rxn03242_c0), EC 1.1.1.35
   NAD + (S)-3-Hydroxydodecanoyl-CoA ⇌ H+ + NADH + 3-Oxododecanoyl-CoA  (cytosol)
   Genes: BCPNCO_13885

11. (R)-Hydroxyacyl-CoA:NADP oxidoreductase (rxn12768_c0), EC 1.1.1.36
   H+ + NADPH + 3-Oxododecanoyl-CoA ⇌ NADP + (R)-3-Hydroxydodecanoyl-CoA  (cytosol)
   Genes: BCPNCO_13360 or BCPNCO_18240

12. (S)-Hydroxydecanoyl-CoA:NAD+ oxidoreductase (rxn03244_c0), EC 1.1.1.35
   NAD + (S)-Hydroxydecanoyl-CoA ⇌ H+ + NADH + 3-Oxodecanoyl-CoA  (cytosol)
   Genes: BCPNCO_13885

13. (3R)-3-Hydroxyacyl-CoA:NADP+ oxidoreductase (rxn12767_c0), EC 1.1.1.36
   H+ + NADPH + 3-Oxodecanoyl-CoA ⇌ NADP + (R)-Hydroxydecanoyl-CoA  (cytosol)
   Genes: BCPNCO_13360 or BCPNCO_18240

14. (S)-Hydroxyoctanoyl-CoA:NAD+ oxidoreductase (rxn03246_c0), EC 1.1.1.35
   NAD + (S)-Hydroxyoctanoyl-CoA ⇌ H+ + NADH + 3-Oxooctanoyl-CoA  (cytosol)
   Genes: BCPNCO_13885

15. (3R)-3-Hydroxyacyl-CoA:NADP+ oxidoreductase (rxn12771_c0), EC 1.1.1.36
   H+ + NADPH + 3-Oxooctanoyl-CoA ⇌ NADP + (R)-Hydroxyoctanoyl-CoA  (cytosol)
   Genes: BCPNCO_13360 or BCPNCO_18240

16. 3alpha,7alpha,24-trihydroxy-5beta-cholestanoyl-CoA:NAD+ oxidoreductase (rxn03287_c0), EC 1.1.1.35
   NAD + 3alpha,7alpha,24-Trihydroxy-5beta-cholestanoyl-CoA ⇌ H+ + NADH + 3alpha,7alpha-Dihydroxy-5beta-24-oxocholestanoyl-CoA  (cytosol)
   Genes: BCPNCO_13885

17. 3alpha,7alpha,12alpha,24-tetrahydroxy-5beta-cholestanoyl-CoA:NAD+ oxidoreductase (rxn03289_c0), EC 1.1.1.35
   NAD + 3alpha,7alpha,12alpha,24-Tetrahydroxy-5beta-cholestanoyl-CoA ⇌ H+ + NADH + 3alpha,7alpha,12alpha-Trihydroxy-5beta-24-oxocholestanoyl-CoA  (cytosol)
   Genes: BCPNCO_13885

18. 3alpha,7alpha,12alpha,24-tetrahydroxy-5beta-cholestanoyl-CoA:NAD+ oxidoreductase (rxn15495_c0), EC 1.1.1.35
   NAD + (24R,25R)-3alpha,7alpha,12alpha,24-Tetrahydroxy-5beta-cholestan-26- oyl-CoA ⇌ H+ + NADH + 3alpha,7alpha,12alpha-Trihydroxy-5beta-24-oxocholestanoyl-CoA  (cytosol)
   Genes: BCPNCO_13885

19. (3S)-3-Hydroxyacyl-CoA:NAD+ oxidoreductase (rxn03860_c0), EC 1.1.1.35
   NAD + (Hydroxymethylphenyl)succinyl-CoA ⇌ H+ + NADH + Benzoylsuccinyl-CoA  (cytosol)
   Genes: BCPNCO_13885

20. (S)-3-hydroxyacyl-CoA:NAD+ oxidoreductase (rxn04750_c0), EC 1.1.1.35
   H+ + NADH + 3-Oxoadipyl-CoA → NAD + (3S)-3-Hydroxyadipyl-CoA  (cytosol)
   Genes: BCPNCO_13885

21. (3S)-3-Hydroxyacyl-CoA:NAD+ oxidoreductase (rxn06037_c0), EC 1.1.1.35
   NAD + (S)-3-Hydroxyacyl-CoA ⇌ H+ + NADH + 3-Oxoacyl-CoA  (cytosol)
   Genes: BCPNCO_13885

22. (3R)-3-Hydroxyacyl-CoA:NADP+ oxidoreductase (rxn06038_c0), EC 1.1.1.36
   NADP + (R)-3-Hydroxyacyl-CoA ⇌ H+ + NADPH + 3-Oxoacyl-CoA  (cytosol)
   Genes: BCPNCO_13360 or BCPNCO_18240

23. (S)-3-Hydroxytetradecanoyl-CoA:NAD+ oxidoreductase (rxn06777_c0), EC 1.1.1.35
   H+ + NADH + 3-Oxotetradecanoyl-CoA → NAD + (S)-3-Hydroxytetradecanoyl-CoA  (cytosol)
   Genes: BCPNCO_13885

24. rxn07680 (rxn07680_c0), EC 1.1.1.35
   NAD + 3-Hydroxy-OPC8-CoA ⇌ H+ + NADH + 3-Oxo-OPC8-CoA  (cytosol)
   Genes: BCPNCO_13885

25. rxn07684 (rxn07684_c0), EC 1.1.1.35
   NAD + 3-Hydroxy-OPC6-CoA ⇌ H+ + NADH + 3-Oxo-OPC6-CoA  (cytosol)
   Genes: BCPNCO_13885

26. rxn07688 (rxn07688_c0), EC 1.1.1.35
   NAD + 3-Hydroxy-OPC4-CoA ⇌ H+ + NADH + 3-Oxo-OPC4-CoA  (cytosol)
   Genes: BCPNCO_13885

27. 3-hydroxy-5-methylhex-4-enoyl-CoA:NAD+ oxidoreductase (rxn07883_c0), EC 1.1.1.35
   NAD + 3-Hydroxy-5-methylhex-4-enoyl-CoA ⇌ H+ + NADH + 5-Methyl-3-oxo-4-hexenoyl-CoA  (cytosol)
   Genes: BCPNCO_13885

28. 3-hydroxyacyl-CoA dehydrogenase (3-oxooctadecanoyl-CoA) (rxn08700_c0), EC 1.1.1.35
   NAD + (S)-3-Hydroxyoctadecanoyl-CoA → H+ + NADH + 3-Oxostearoyl-CoA  (cytosol)
   Genes: BCPNCO_13885

29. (3R)-3-Hydroxyacyl-CoA:NADP+ oxidoreductase (rxn12769_c0), EC 1.1.1.36
   H+ + NADPH + 3-Oxotetradecanoyl-CoA ⇌ NADP + (R)-3-hydroxytetradecanoyl-coa  (cytosol)
   Genes: BCPNCO_13360 or BCPNCO_18240

30. 3-Hydroxy-2-methylpropanoate:NAD+ oxidoreductase (rxn15510_c0), EC 1.1.1.35
   NAD + (2R)-3-hydroxy-2-methylpropanoate ⇌ H+ + NADH + (2S)-2-methyl-3-oxopropanoate  (cytosol)
   Genes: BCPNCO_13885 or BCPNCO_17085